filtered-Reactions.tbl (DriesClose/Validation-PaRMMoSaHN): glycine betaine degradation III
Organism: an organism or community that the file does not name
5 reactions and 3 genes.

reaction | equation | compartment | EC | gene rule | PMID
rxn00165_c0: L-serine ammonia-lyase | L-Serine => Pyruvate + NH3 | cytosol | 4.3.1.19, 4.2.1.16 | KDHFCO_09000 and KDHFCO_09005 | -
rxn00426_c0: L-Serine hydro-lyase (deaminating) | L-Serine <=> H2O + Dehydroalanine | cytosol | 4.3.1.17, 4.2.1.13 | KDHFCO_09000 and KDHFCO_09005 | -
rxn14245_c0: 2-Aminoacrylate aminohydrolase | H2O + Dehydroalanine => Pyruvate + NH3 | cytosol | 4.3.1.17, 4.2.1.13 | KDHFCO_09000 and KDHFCO_09005 | -
rxn00692_c0: 5,10-Methylenetetrahydrofolate:glycine hydroxymethyltransferase | H2O + Glycine + 5-10-Methylenetetrahydrofolate <=> L-Serine + Tetrahydrofolate | cytosol | 2.1.2.1 | KDHFCO_02995 | -
rxn15964_c0: 5,10-methylenetetrahydromethanopterin:glycine hydroxymethyltransferase | L-Serine + H4MPT => H2O + Glycine + 5,10-Methylenetetrahydromethanopterin | cytosol | 2.1.2.1 | KDHFCO_02995 | - Closed in the default model.

Genes: KDHFCO_09000, KDHFCO_09005, KDHFCO_02995